Lysine metabolism in Escherichia coli SE11
Subsystem of Escherichia coli SE11 (cgj-tang/MAMBO_MCMC_run), a genome-scale metabolic model of Escherichia coli SE11. It holds 6 reactions.
The model file names no subsystems; reactions are grouped by the subsystem or pathway that their identifiers have in BiGG, VMH, KEGG or MetaCyc, so a group may be only a fragment of its pathway.

1. Cadaverine aminotranferase
   1,5-Diaminopentane + 2-Oxoglutarate -> L-glutamate(1-) + H2O + H+ + Piperideine  (cytosol)

2. 5-aminopentanoate:2-oxoglutarate aminotransferase, EC 2.6.1.48
   5-Aminopentanoate + 2-Oxoglutarate <-> L-glutamate(1-) + 5-Oxopentanoate  (cytosol)

3. glutarate-semialdehyde:NAD+ oxidoreductase, EC 1.2.1.20
   H2O + NAD+ + 5-Oxopentanoate <-> Glutarate + 2 H+ + NADH  (cytosol)

4. glutaryl-CoA synthetase, EC 6.2.1.6
   ATP + CoA + Glutarate -> ADP + glutaryl-CoA(5-) + phosphate  (cytosol)

5. Piperideine dehydrogenase, EC 1.5.1
   2 H2O + NAD+ + Piperideine -> 5-Aminopentanoate + H+ + NADH  (cytosol)

6. L-2-Amino-6-oxopimelate conversion to 2,3,4,5-Tetrahydrodipicolinate (spontaneous)
   L-2-Amino-6-oxopimelate -> H2O + H+ + 2,3,4,5-Tetrahydrodipicolinate  (cytosol)